Metabolic pathways - Chlamydia psittaci VS225 (part 1 of 3)
KEGG pathway cpsv01100
Organism: Chlamydia psittaci VS225 (Prokaryotes > Bacteria > Chlamydiota > Chlamydia)
Genes are placed on KEGG's reference pathway by orthology. The organism may not use every step.
Class: Pathway map

## Fatty acid biosynthesis, elongation (module M00083, complete in this genome)
1. Acetyl-[acyl-carrier protein] + Malonyl-[acyl-carrier protein] <=> Acetoacetyl-[acp]. Acetyl-[acyl-carrier protein] + Malonyl-[acyl-carrier protein] <=> Acetoacetyl-[acp] + CO2 + Acyl-carrier protein (R04355, EC 2.3.1.179). Catalysed by 3-oxoacyl-[acyl-carrier-protein] synthase II: fabF (B600_0965).
2. Acetoacetyl-[acp] <=> (3R)-3-Hydroxybutanoyl-[acyl-carrier protein]. (3R)-3-Hydroxybutanoyl-[acyl-carrier protein] + NADP+ <=> Acetoacetyl-[acp] + NADPH + H+ (R04533, EC 1.1.1.100). Catalysed by 3-oxoacyl-[acyl-carrier protein] reductase: fabG (B600_0565), B600_0822.
3. (3R)-3-Hydroxybutanoyl-[acyl-carrier protein] <=> But-2-enoyl-[acyl-carrier protein]. (3R)-3-Hydroxybutanoyl-[acyl-carrier protein] <=> But-2-enoyl-[acyl-carrier protein] + H2O (R04428, EC 4.2.1.59). Catalysed by 3-hydroxyacyl-[acyl-carrier-protein] dehydratase: fabZ (B600_0109).
4. But-2-enoyl-[acyl-carrier protein] <=> Butyryl-[acp]. Butyryl-[acp] + NAD+ <=> But-2-enoyl-[acyl-carrier protein] + NADH + H+ (R04429, EC 1.3.1.9). Catalysed by enoyl-[acyl-carrier protein] reductase I: B600_0451. Alternatively: Butyryl-[acp] + NADP+ <=> But-2-enoyl-[acyl-carrier protein] + NADPH + H+ (R04430, EC 1.3.1.10). Catalysed by enoyl-[acyl-carrier protein] reductase I: B600_0451.
5. Butyryl-[acp] + Malonyl-[acyl-carrier protein] <=> 3-Oxohexanoyl-[acp]. Butyryl-[acp] + Malonyl-[acyl-carrier protein] <=> 3-Oxohexanoyl-[acp] + CO2 + Acyl-carrier protein (R04952, EC 2.3.1.179). Catalysed by 3-oxoacyl-[acyl-carrier-protein] synthase II: fabF.
6. 3-Oxohexanoyl-[acp] <=> (3R)-3-Hydroxyhexanoyl-[acyl-carrier protein]. (3R)-3-Hydroxyhexanoyl-[acyl-carrier protein] + NADP+ <=> 3-Oxohexanoyl-[acp] + NADPH + H+ (R04953, EC 1.1.1.100). Catalysed by 3-oxoacyl-[acyl-carrier protein] reductase: fabG, B600_0822.
7. (3R)-3-Hydroxyhexanoyl-[acyl-carrier protein] <=> trans-Hex-2-enoyl-[acp]. (3R)-3-Hydroxyhexanoyl-[acyl-carrier protein] <=> trans-Hex-2-enoyl-[acp] + H2O (R04954, EC 4.2.1.59). Catalysed by 3-hydroxyacyl-[acyl-carrier-protein] dehydratase: fabZ.
8. trans-Hex-2-enoyl-[acp] <=> Hexanoyl-[acp]. Hexanoyl-[acp] + NAD+ <=> trans-Hex-2-enoyl-[acp] + NADH + H+ (R04955, EC 1.3.1.9). Catalysed by enoyl-[acyl-carrier protein] reductase I: B600_0451. Alternatively: Hexanoyl-[acp] + NADP+ <=> trans-Hex-2-enoyl-[acp] + NADPH + H+ (R04956, EC 1.3.1.10). Catalysed by enoyl-[acyl-carrier protein] reductase I: B600_0451.
9. Hexanoyl-[acp] + Malonyl-[acyl-carrier protein] <=> 3-Oxooctanoyl-[acp]. Hexanoyl-[acp] + Malonyl-[acyl-carrier protein] <=> 3-Oxooctanoyl-[acp] + CO2 + Acyl-carrier protein (R04957, EC 2.3.1.179). Catalysed by 3-oxoacyl-[acyl-carrier-protein] synthase II: fabF.
10. 3-Oxooctanoyl-[acp] <=> (3R)-3-Hydroxyoctanoyl-[acyl-carrier protein]. (3R)-3-Hydroxyoctanoyl-[acyl-carrier protein] + NADP+ <=> 3-Oxooctanoyl-[acp] + NADPH + H+ (R04536, EC 1.1.1.100). Catalysed by 3-oxoacyl-[acyl-carrier protein] reductase: fabG, B600_0822.
11. (3R)-3-Hydroxyoctanoyl-[acyl-carrier protein] <=> trans-Oct-2-enoyl-[acp]. (3R)-3-Hydroxyoctanoyl-[acyl-carrier protein] <=> trans-Oct-2-enoyl-[acp] + H2O (R04537, EC 4.2.1.59). Catalysed by 3-hydroxyacyl-[acyl-carrier-protein] dehydratase: fabZ.
12. trans-Oct-2-enoyl-[acp] <=> Octanoyl-[acp]. Octanoyl-[acp] + NAD+ <=> trans-Oct-2-enoyl-[acp] + NADH + H+ (R04958, EC 1.3.1.9). Catalysed by enoyl-[acyl-carrier protein] reductase I: B600_0451. Alternatively: Octanoyl-[acp] + NADP+ <=> trans-Oct-2-enoyl-[acp] + NADPH + H+ (R04959, EC 1.3.1.10). Catalysed by enoyl-[acyl-carrier protein] reductase I: B600_0451.
13. Octanoyl-[acp] + Malonyl-[acyl-carrier protein] <=> 3-Oxodecanoyl-[acp]. Octanoyl-[acp] + Malonyl-[acyl-carrier protein] <=> 3-Oxodecanoyl-[acp] + CO2 + Acyl-carrier protein (R04960, EC 2.3.1.179). Catalysed by 3-oxoacyl-[acyl-carrier-protein] synthase II: fabF.
14. 3-Oxodecanoyl-[acp] <=> (3R)-3-Hydroxydecanoyl-[acyl-carrier protein]. (3R)-3-Hydroxydecanoyl-[acyl-carrier protein] + NADP+ <=> 3-Oxodecanoyl-[acp] + NADPH (R04534, EC 1.1.1.100). Catalysed by 3-oxoacyl-[acyl-carrier protein] reductase: fabG, B600_0822.
15. (3R)-3-Hydroxydecanoyl-[acyl-carrier protein] <=> trans-Dec-2-enoyl-[acp]. (3R)-3-Hydroxydecanoyl-[acyl-carrier protein] <=> trans-Dec-2-enoyl-[acp] + H2O (R04535, EC 4.2.1.59). Catalysed by 3-hydroxyacyl-[acyl-carrier-protein] dehydratase: fabZ.
16. trans-Dec-2-enoyl-[acp] <=> Decanoyl-[acp]. Decanoyl-[acp] + NAD+ <=> trans-Dec-2-enoyl-[acp] + NADH + H+ (R04961, EC 1.3.1.9). Catalysed by enoyl-[acyl-carrier protein] reductase I: B600_0451. Alternatively: Decanoyl-[acp] + NADP+ <=> trans-Dec-2-enoyl-[acp] + NADPH + H+ (R04962, EC 1.3.1.10). Catalysed by enoyl-[acyl-carrier protein] reductase I: B600_0451.
17. Decanoyl-[acp] + Malonyl-[acyl-carrier protein] <=> 3-Oxododecanoyl-[acp]. Decanoyl-[acp] + Malonyl-[acyl-carrier protein] <=> 3-Oxododecanoyl-[acp] + CO2 + Acyl-carrier protein (R04963, EC 2.3.1.179). Catalysed by 3-oxoacyl-[acyl-carrier-protein] synthase II: fabF.
18. 3-Oxododecanoyl-[acp] <=> (3R)-3-Hydroxydodecanoyl-[acyl-carrier protein]. (3R)-3-Hydroxydodecanoyl-[acyl-carrier protein] + NADP+ <=> 3-Oxododecanoyl-[acp] + NADPH + H+ (R04964, EC 1.1.1.100). Catalysed by 3-oxoacyl-[acyl-carrier protein] reductase: fabG, B600_0822.
19. (3R)-3-Hydroxydodecanoyl-[acyl-carrier protein] <=> trans-Dodec-2-enoyl-[acp]. (3R)-3-Hydroxydodecanoyl-[acyl-carrier protein] <=> trans-Dodec-2-enoyl-[acp] + H2O (R04965, EC 4.2.1.59). Catalysed by 3-hydroxyacyl-[acyl-carrier-protein] dehydratase: fabZ.
20. trans-Dodec-2-enoyl-[acp] <=> Dodecanoyl-[acyl-carrier protein]. Dodecanoyl-[acyl-carrier protein] + NAD+ <=> trans-Dodec-2-enoyl-[acp] + NADH + H+ (R04724, EC 1.3.1.9). Catalysed by enoyl-[acyl-carrier protein] reductase I: B600_0451. Alternatively: Dodecanoyl-[acyl-carrier protein] + NADP+ <=> trans-Dodec-2-enoyl-[acp] + NADPH + H+ (R04725, EC 1.3.1.10). Catalysed by enoyl-[acyl-carrier protein] reductase I: B600_0451.
21. Dodecanoyl-[acyl-carrier protein] + Malonyl-[acyl-carrier protein] <=> 3-Oxotetradecanoyl-[acp]. Dodecanoyl-[acyl-carrier protein] + Malonyl-[acyl-carrier protein] <=> 3-Oxotetradecanoyl-[acp] + CO2 + Acyl-carrier protein (R04726, EC 2.3.1.179). Catalysed by 3-oxoacyl-[acyl-carrier-protein] synthase II: fabF.
22. 3-Oxotetradecanoyl-[acp] <=> (3R)-3-Hydroxytetradecanoyl-[acyl-carrier protein]. (3R)-3-Hydroxytetradecanoyl-[acyl-carrier protein] + NADP+ <=> 3-Oxotetradecanoyl-[acp] + NADPH + H+ (R04566, EC 1.1.1.100). Catalysed by 3-oxoacyl-[acyl-carrier protein] reductase: fabG, B600_0822.
23. (3R)-3-Hydroxytetradecanoyl-[acyl-carrier protein] <=> trans-Tetradec-2-enoyl-[acp]. (3R)-3-Hydroxytetradecanoyl-[acyl-carrier protein] <=> trans-Tetradec-2-enoyl-[acp] + H2O (R04568, EC 4.2.1.59). Catalysed by 3-hydroxyacyl-[acyl-carrier-protein] dehydratase: fabZ.
24. trans-Tetradec-2-enoyl-[acp] <=> Tetradecanoyl-[acp]. Tetradecanoyl-[acp] + NAD+ <=> trans-Tetradec-2-enoyl-[acp] + NADH + H+ (R04966, EC 1.3.1.9). Catalysed by enoyl-[acyl-carrier protein] reductase I: B600_0451. Alternatively: Tetradecanoyl-[acp] + NADP+ <=> trans-Tetradec-2-enoyl-[acp] + NADPH + H+ (R04967, EC 1.3.1.10). Catalysed by enoyl-[acyl-carrier protein] reductase I: B600_0451.
25. Tetradecanoyl-[acp] + Malonyl-[acyl-carrier protein] <=> 3-Oxohexadecanoyl-[acp]. Tetradecanoyl-[acp] + Malonyl-[acyl-carrier protein] <=> 3-Oxohexadecanoyl-[acp] + CO2 + Acyl-carrier protein (R04968, EC 2.3.1.179). Catalysed by 3-oxoacyl-[acyl-carrier-protein] synthase II: fabF.
26. 3-Oxohexadecanoyl-[acp] <=> (3R)-3-Hydroxypalmitoyl-[acyl-carrier protein]. (3R)-3-Hydroxypalmitoyl-[acyl-carrier protein] + NADP+ <=> 3-Oxohexadecanoyl-[acp] + NADPH + H+ (R04543, EC 1.1.1.100). Catalysed by 3-oxoacyl-[acyl-carrier protein] reductase: fabG, B600_0822.
27. (3R)-3-Hydroxypalmitoyl-[acyl-carrier protein] <=> trans-Hexadec-2-enoyl-[acp]. (3R)-3-Hydroxypalmitoyl-[acyl-carrier protein] <=> trans-Hexadec-2-enoyl-[acp] + H2O (R04544, EC 4.2.1.59). Catalysed by 3-hydroxyacyl-[acyl-carrier-protein] dehydratase: fabZ.
28. trans-Hexadec-2-enoyl-[acp] <=> Hexadecanoyl-[acp]. Hexadecanoyl-[acp] + NAD+ <=> trans-Hexadec-2-enoyl-[acp] + NADH + H+ (R04969, EC 1.3.1.9). Catalysed by enoyl-[acyl-carrier protein] reductase I: B600_0451. Alternatively: Hexadecanoyl-[acp] + NADP+ <=> trans-Hexadec-2-enoyl-[acp] + NADPH + H+ (R04970, EC 1.3.1.10). Catalysed by enoyl-[acyl-carrier protein] reductase I: B600_0451.

## Pentose phosphate pathway (Pentose phosphate cycle) (module M00004, complete in this genome)
1. beta-D-Glucose 6-phosphate <=> D-Glucono-1,5-lactone 6-phosphate. beta-D-Glucose 6-phosphate + NADP+ <=> D-Glucono-1,5-lactone 6-phosphate + NADPH + H+ (R02736, EC 1.1.1.363, 1.1.1.49). Catalysed by glucose-6-phosphate 1-dehydrogenase: zwf (B600_0626). Alternatively: beta-D-Glucose 6-phosphate + NAD+ <=> D-Glucono-1,5-lactone 6-phosphate + NADH + H+ (R10907, EC 1.1.1.363). Catalysed by glucose-6-phosphate 1-dehydrogenase: zwf.
2. D-Glucono-1,5-lactone 6-phosphate <=> 6-Phospho-D-gluconate. D-Glucono-1,5-lactone 6-phosphate + H2O <=> 6-Phospho-D-gluconate (R02035, EC 3.1.1.31). Catalysed by 6-phosphogluconolactonase: pgl (B600_0625).
3. 6-Phospho-D-gluconate <=> D-Ribulose 5-phosphate. 6-Phospho-D-gluconate + NADP+ <=> D-Ribulose 5-phosphate + CO2 + NADPH + H+ (R01528, EC 1.1.1.44). Catalysed by 6-phosphogluconate dehydrogenase: gnd (B600_0506). Alternatively: 6-Phospho-D-gluconate + NAD+ <=> D-Ribulose 5-phosphate + CO2 + NADH + H+ (R10221, EC 1.1.1.343). Catalysed by 6-phosphogluconate dehydrogenase: gnd.
4. D-Ribulose 5-phosphate <=> D-Xylulose 5-phosphate (R01529, EC 5.1.3.1). Catalysed by ribulose-phosphate 3-epimerase: rpe (B600_0637).
5. From the product of step 3: D-Ribulose 5-phosphate <=> D-Ribose 5-phosphate. D-Ribose 5-phosphate <=> D-Ribulose 5-phosphate (R01056, EC 5.3.1.6). Catalysed by ribose 5-phosphate isomerase A: rpiA (B600_0731).
6. D-Ribose 5-phosphate + D-Xylulose 5-phosphate <=> Sedoheptulose 7-phosphate + D-Glyceraldehyde 3-phosphate. Sedoheptulose 7-phosphate + D-Glyceraldehyde 3-phosphate <=> D-Ribose 5-phosphate + D-Xylulose 5-phosphate (R01641, EC 2.2.1.1). Catalysed by transketolase: tkt (B600_0990).
7. Sedoheptulose 7-phosphate + D-Glyceraldehyde 3-phosphate <=> D-Erythrose 4-phosphate + D-Fructose 6-phosphate (R08575, EC 2.2.1.2). Catalysed by transaldolase: tal (B600_0789).
8. D-Erythrose 4-phosphate + D-Xylulose 5-phosphate <=> D-Fructose 6-phosphate + D-Glyceraldehyde 3-phosphate. D-Fructose 6-phosphate + D-Glyceraldehyde 3-phosphate <=> D-Erythrose 4-phosphate + D-Xylulose 5-phosphate (R01067, EC 2.2.1.1). Catalysed by transketolase: tkt.
9. D-Fructose 6-phosphate <=> alpha-D-Glucose 6-phosphate. alpha-D-Glucose 6-phosphate <=> D-Fructose 6-phosphate (R13199, EC 5.3.1.9). Catalysed by glucose-6-phosphate isomerase: B600_0841.
10. alpha-D-Glucose 6-phosphate <=> beta-D-Glucose 6-phosphate (R02739, EC 5.3.1.9). Catalysed by glucose-6-phosphate isomerase: B600_0841.

## Heme biosynthesis, plants and bacteria, glutamate => heme (module M00121, complete in this genome)
1. L-Glutamate <=> L-Glutamyl-tRNA(Glu). tRNA(Glu) + L-Glutamate + ATP <=> L-Glutamyl-tRNA(Glu) + Diphosphate + AMP (R05578, EC 6.1.1.17). Catalysed by glutamyl-tRNA synthetase: gltX (B600_0219).
2. L-Glutamyl-tRNA(Glu) <=> (S)-4-Amino-5-oxopentanoate. L-Glutamyl-tRNA(Glu) + NADPH + H+ <=> (S)-4-Amino-5-oxopentanoate + tRNA(Glu) + NADP+ (R04109, EC 1.2.1.70). Catalysed by glutamyl-tRNA reductase: B600_0036.
3. (S)-4-Amino-5-oxopentanoate <=> 5-Aminolevulinate. 5-Aminolevulinate <=> (S)-4-Amino-5-oxopentanoate (R02272, EC 5.4.3.8). Catalysed by glutamate-1-semialdehyde 2,1-aminomutase: B600_0727.
4. 5-Aminolevulinate <=> Porphobilinogen. 2 5-Aminolevulinate <=> Porphobilinogen + 2 H2O (R00036, EC 4.2.1.24). Catalysed by porphobilinogen synthase: hemB (B600_0001).
5. Porphobilinogen <=> Hydroxymethylbilane. 4 Porphobilinogen + H2O <=> Hydroxymethylbilane + 4 Ammonia (R00084, EC 2.5.1.61). Catalysed by hydroxymethylbilane synthase: B600_0396.
6. Hydroxymethylbilane <=> Uroporphyrinogen III. Hydroxymethylbilane <=> Uroporphyrinogen III + H2O (R03165, EC 4.2.1.75). Catalysed by uroporphyrinogen-III synthase: B600_0264.
7. Uroporphyrinogen III <=> Coproporphyrinogen III. Uroporphyrinogen III <=> Coproporphyrinogen III + 4 CO2 (R03197, EC 4.1.1.37). Catalysed by uroporphyrinogen decarboxylase: B600_0995.
8. Coproporphyrinogen III <=> Protoporphyrinogen IX. Coproporphyrinogen III + 2 S-Adenosyl-L-methionine <=> Protoporphyrinogen IX + 2 CO2 + 2 L-Methionine + 2 5'-Deoxyadenosine (R06895, EC 1.3.98.3). Catalysed by oxygen-independent coproporphyrinogen III oxidase: hemN (B600_0996).
9. Protoporphyrinogen IX <=> Protoporphyrin. Protoporphyrinogen IX + 3 Oxygen <=> Protoporphyrin + 3 Hydrogen peroxide (R03222, EC 1.3.3.4). Catalysed by protoporphyrinogen/coproporphyrinogen III oxidase: hemG (B600_0997).
10. Protoporphyrin <=> Heme. Protoporphyrin + Fe2+ <=> Heme + 2 H+ (R00310, EC 4.98.1.1). Catalysed by protoporphyrin/coproporphyrin ferrochelatase: hemH (B600_0163).

## Deoxyribonucleotide biosynthesis, ADP/GDP/CDP/UDP => dATP/dGTP/dCTP/dUTP (module M00053, complete in this genome)
1. ADP <=> dADP. dADP + Thioredoxin disulfide + H2O <=> Thioredoxin + ADP (R02017, EC 1.17.4.1). Catalysed by ribonucleoside-diphosphate reductase alpha chain: B600_0888; ribonucleoside-diphosphate reductase beta chain: B600_0887.
2. dADP <=> dATP. ATP + dADP <=> ADP + dATP (R01137, EC 2.7.4.6). Catalysed by nucleoside-diphosphate kinase: ndk (B600_0143).
3. New starting compound: GDP <=> dGDP. dGDP + Thioredoxin disulfide + H2O <=> GDP + Thioredoxin (R02019, EC 1.17.4.1). Catalysed by ribonucleoside-diphosphate reductase alpha chain: B600_0888; ribonucleoside-diphosphate reductase beta chain: B600_0887.
4. dGDP <=> dGTP. ATP + dGDP <=> ADP + dGTP (R01857, EC 2.7.4.6). Catalysed by nucleoside-diphosphate kinase: ndk.
5. New starting compound: CDP <=> dCDP. dCDP + Thioredoxin disulfide + H2O <=> Thioredoxin + CDP (R02024, EC 1.17.4.1). Catalysed by ribonucleoside-diphosphate reductase alpha chain: B600_0888; ribonucleoside-diphosphate reductase beta chain: B600_0887.
6. dCDP <=> dCTP. ATP + dCDP <=> ADP + dCTP (R02326, EC 2.7.4.6). Catalysed by nucleoside-diphosphate kinase: ndk.
7. New starting compound: UDP <=> dUDP. dUDP + Thioredoxin disulfide + H2O <=> Thioredoxin + UDP (R02018, EC 1.17.4.1). Catalysed by ribonucleoside-diphosphate reductase alpha chain: B600_0888; ribonucleoside-diphosphate reductase beta chain: B600_0887.
8. dUDP <=> dUTP. ATP + dUDP <=> ADP + dUTP (R02331, EC 2.7.4.6). Catalysed by nucleoside-diphosphate kinase: ndk.

## Shikimate pathway, phosphoenolpyruvate + erythrose-4P => chorismate (module M00022, complete in this genome)
1. Phosphoenolpyruvate + D-Erythrose 4-phosphate <=> 2-Dehydro-3-deoxy-D-arabino-heptonate 7-phosphate. Phosphoenolpyruvate + D-Erythrose 4-phosphate + H2O <=> 2-Dehydro-3-deoxy-D-arabino-heptonate 7-phosphate + Orthophosphate (R01826, EC 2.5.1.54). Catalysed by 3-deoxy-7-phosphoheptulonate synthase: aroG (B600_0305).
2. 2-Dehydro-3-deoxy-D-arabino-heptonate 7-phosphate <=> 3-Dehydroquinate. 2-Dehydro-3-deoxy-D-arabino-heptonate 7-phosphate <=> 3-Dehydroquinate + Orthophosphate (R03083, EC 4.2.3.4). Catalysed by 3-dehydroquinate synthase: aroB (B600_0831).
3. 3-Dehydroquinate <=> 3-Dehydroshikimate. 3-Dehydroquinate <=> 3-Dehydroshikimate + H2O (R03084, EC 4.2.1.10). Catalysed by 3-dehydroquinate dehydratase / shikimate dehydrogenase: aroE (B600_0832).
4. 3-Dehydroshikimate <=> Shikimate. Shikimate + NADP+ <=> 3-Dehydroshikimate + NADPH + H+ (R02413, EC 1.1.1.25). Catalysed by 3-dehydroquinate dehydratase / shikimate dehydrogenase: aroE.
5. Shikimate <=> Shikimate 3-phosphate. ATP + Shikimate <=> ADP + Shikimate 3-phosphate (R02412, EC 2.7.1.71). Catalysed by shikimate kinase: B600_0829.
6. Shikimate 3-phosphate <=> 5-O-(1-Carboxyvinyl)-3-phosphoshikimate. Phosphoenolpyruvate + Shikimate 3-phosphate <=> Orthophosphate + 5-O-(1-Carboxyvinyl)-3-phosphoshikimate (R03460, EC 2.5.1.19). Catalysed by 3-phosphoshikimate 1-carboxyvinyltransferase: aroA (B600_0828).
7. 5-O-(1-Carboxyvinyl)-3-phosphoshikimate <=> Chorismate. 5-O-(1-Carboxyvinyl)-3-phosphoshikimate <=> Chorismate + Orthophosphate (R01714, EC 4.2.3.5). Catalysed by chorismate synthase: aroC (B600_0830).

## UDP-MurNAc biosynthesis, Fru-6P => UDP-MurNAc (module M00995, complete in this genome)
1. D-Fructose 6-phosphate <=> D-Glucosamine 6-phosphate. L-Glutamine + D-Fructose 6-phosphate <=> L-Glutamate + D-Glucosamine 6-phosphate (R00768, EC 2.6.1.16). Catalysed by glutamine---fructose-6-phosphate transaminase (isomerizing): glmS (B600_0900).
2. D-Glucosamine 6-phosphate <=> alpha-D-Glucosamine 1-phosphate. alpha-D-Glucosamine 1-phosphate <=> D-Glucosamine 6-phosphate (R02060, EC 5.4.2.10). Catalysed by phosphoglucosamine mutase: glmM (B600_0901).
3. alpha-D-Glucosamine 1-phosphate <=> N-Acetyl-alpha-D-glucosamine 1-phosphate. Acetyl-CoA + alpha-D-Glucosamine 1-phosphate <=> CoA + N-Acetyl-alpha-D-glucosamine 1-phosphate (R05332, EC 2.3.1.157). Catalysed by bifunctional UDP-N-acetylglucosamine pyrophosphorylase / glucosamine-1-phosphate N-acetyltransferase: B600_1150.
4. N-Acetyl-alpha-D-glucosamine 1-phosphate <=> UDP-N-acetyl-alpha-D-glucosamine. UTP + N-Acetyl-alpha-D-glucosamine 1-phosphate <=> Diphosphate + UDP-N-acetyl-alpha-D-glucosamine (R00416, EC 2.7.7.23). Catalysed by UDP-N-acetylglucosamine/UDP-N-acetylgalactosamine diphosphorylase: B600_1037; bifunctional UDP-N-acetylglucosamine pyrophosphorylase / glucosamine-1-phosphate N-acetyltransferase: B600_1150.
5. UDP-N-acetyl-alpha-D-glucosamine <=> UDP-N-acetyl-3-(1-carboxyvinyl)-D-glucosamine. Phosphoenolpyruvate + UDP-N-acetyl-alpha-D-glucosamine <=> UDP-N-acetyl-3-(1-carboxyvinyl)-D-glucosamine + Orthophosphate (R00660, EC 2.5.1.7). Catalysed by UDP-N-acetylglucosamine 1-carboxyvinyltransferase: murA (B600_0205).
6. UDP-N-acetyl-3-(1-carboxyvinyl)-D-glucosamine <=> UDP-N-acetylmuramate. UDP-N-acetylmuramate + NAD+ <=> UDP-N-acetyl-3-(1-carboxyvinyl)-D-glucosamine + NADH + H+ (R03191, EC 1.3.1.98). Catalysed by UDP-N-acetylmuramate dehydrogenase: murB (B600_0883). Alternatively: UDP-N-acetylmuramate + NADP+ <=> UDP-N-acetyl-3-(1-carboxyvinyl)-D-glucosamine + NADPH + H+ (R03192, EC 1.3.1.98). Catalysed by UDP-N-acetylmuramate dehydrogenase: murB.

## Glycolysis, core module involving three-carbon compounds (module M00002, complete in this genome)
1. Glycerone phosphate <=> D-Glyceraldehyde 3-phosphate. D-Glyceraldehyde 3-phosphate <=> Glycerone phosphate (R01015, EC 5.3.1.1). Catalysed by triosephosphate isomerase (TIM): tpiA (B600_0363).
2. D-Glyceraldehyde 3-phosphate <=> 3-Phospho-D-glyceroyl phosphate. D-Glyceraldehyde 3-phosphate + Orthophosphate + NAD+ <=> 3-Phospho-D-glyceroyl phosphate + NADH + H+ (R01061, EC 1.2.1.12). Catalysed by glyceraldehyde 3-phosphate dehydrogenase (phosphorylating): gap (B600_0137).
3. 3-Phospho-D-glyceroyl phosphate <=> 3-Phospho-D-glycerate. ATP + 3-Phospho-D-glycerate <=> ADP + 3-Phospho-D-glyceroyl phosphate (R01512, EC 2.7.2.3). Catalysed by phosphoglycerate kinase: pgk (B600_0076).
4. 3-Phospho-D-glycerate <=> 2-Phospho-D-glycerate. 2-Phospho-D-glycerate <=> 3-Phospho-D-glycerate (R01518, EC 5.4.2.11). Catalysed by 2,3-bisphosphoglycerate-dependent phosphoglycerate mutase: gpm1 (B600_1029).
5. 2-Phospho-D-glycerate <=> Phosphoenolpyruvate. 2-Phospho-D-glycerate <=> Phosphoenolpyruvate + H2O (R00658, EC 4.2.1.11). Catalysed by enolase 1/2/3: eno (B600_1099).
6. Phosphoenolpyruvate <=> Pyruvate. ATP + Pyruvate <=> ADP + Phosphoenolpyruvate (R00200, EC 2.7.1.40). Catalysed by pyruvate kinase: pyk (B600_0774).

## Guanine ribonucleotide biosynthesis, IMP => GDP,GTP (module M00050, complete in this genome)
1. IMP <=> Xanthosine 5'-phosphate. IMP + NAD+ + H2O <=> Xanthosine 5'-phosphate + NADH + H+ (R01130, EC 1.1.1.205). Catalysed by IMP dehydrogenase: B600_0660.
2. Xanthosine 5'-phosphate <=> GMP. ATP + Xanthosine 5'-phosphate + Ammonia <=> AMP + Diphosphate + GMP (R01230, EC 6.3.5.2). Catalysed by GMP synthase (glutamine-hydrolysing): guaA (B600_0659). Alternatively: ATP + Xanthosine 5'-phosphate + L-Glutamine + H2O <=> AMP + Diphosphate + GMP + L-Glutamate (R01231, EC 6.3.5.2). Catalysed by GMP synthase (glutamine-hydrolysing): guaA.
3. GMP <=> GDP. ATP + GMP <=> ADP + GDP (R00332, EC 2.7.4.8). Catalysed by guanylate kinase: gmk (B600_0749).
4. GDP <=> GTP. ATP + GDP <=> ADP + GTP (R00330, EC 2.7.4.6). Catalysed by nucleoside-diphosphate kinase: ndk.

## Pyrimidine ribonucleotide biosynthesis, UMP => UDP/UTP,CDP/CTP (module M00052, complete in this genome)
1. UMP <=> UDP. ATP + UMP <=> ADP + UDP (R00158, EC 2.7.4.22). Catalysed by uridylate kinase: pyrH (B600_0058).
2. UDP <=> UTP. ATP + UDP <=> ADP + UTP (R00156, EC 2.7.4.6). Catalysed by nucleoside-diphosphate kinase: ndk.
3. UTP <=> CTP. ATP + UTP + Ammonia <=> ADP + Orthophosphate + CTP (R00571, EC 6.3.4.2). Catalysed by CTP synthase: pyrG (B600_0685). Alternatively: ATP + UTP + L-Glutamine + H2O <=> ADP + Orthophosphate + CTP + L-Glutamate (R00573, EC 6.3.4.2). Catalysed by CTP synthase: pyrG.
4. CTP <=> CDP. ATP + CDP <=> ADP + CTP (R00570, EC 2.7.4.6). Catalysed by nucleoside-diphosphate kinase: ndk.

## Citrate cycle, second carbon oxidation, 2-oxoglutarate => oxaloacetate (module M00011, complete in this genome)
1. 2-Oxoglutarate + Enzyme N6-(lipoyl)lysine => [Dihydrolipoyllysine-residue succinyltransferase] S-succinyldihydrolipoyllysine. 2-Oxoglutarate + Thiamin diphosphate <=> 3-Carboxy-1-hydroxypropyl-ThPP + CO2 (R00621, EC 1.2.4.2). Catalysed by 2-oxoglutarate dehydrogenase E1 component: sucA (B600_0487). Then: 3-Carboxy-1-hydroxypropyl-ThPP + Enzyme N6-(lipoyl)lysine <=> [Dihydrolipoyllysine-residue succinyltransferase] S-succinyldihydrolipoyllysine + Thiamin diphosphate (R03316, EC 1.2.4.2). Catalysed by 2-oxoglutarate dehydrogenase E1 component: sucA. Alternatively: 2-Oxoglutarate + Enzyme N6-(lipoyl)lysine <=> [Dihydrolipoyllysine-residue succinyltransferase] S-succinyldihydrolipoyllysine + CO2 (R01700, EC 1.2.4.2). Catalysed by 2-oxoglutarate dehydrogenase E1 component: sucA.
2. [Dihydrolipoyllysine-residue succinyltransferase] S-succinyldihydrolipoyllysine => Succinyl-CoA + Enzyme N6-(dihydrolipoyl)lysine. Succinyl-CoA + Enzyme N6-(dihydrolipoyl)lysine <=> CoA + [Dihydrolipoyllysine-residue succinyltransferase] S-succinyldihydrolipoyllysine (R02570, EC 2.3.1.61). Catalysed by 2-oxoglutarate dehydrogenase E2 component (dihydrolipoamide succinyltransferase): B600_0258, sucB (B600_0488).
3. Enzyme N6-(dihydrolipoyl)lysine <=> Enzyme N6-(lipoyl)lysine. Enzyme N6-(dihydrolipoyl)lysine + NAD+ <=> Enzyme N6-(lipoyl)lysine + NADH + H+ (R07618, EC 1.8.1.4). Catalysed by dihydrolipoyl dehydrogenase: lpdA (B600_1063).
4. Succinyl-CoA <=> Succinate. ATP + Succinate + CoA <=> ADP + Orthophosphate + Succinyl-CoA (R00405, EC 6.2.1.5). Catalysed by succinyl-CoA synthetase alpha subunit: sucD (B600_0894); succinyl-CoA synthetase beta subunit: sucC (B600_0895).
5. Succinate <=> Fumarate. Quinone + Succinate <=> Hydroquinone + Fumarate (R02164, EC 1.3.5.1). Catalysed by succinate dehydrogenase flavoprotein subunit: sdhA (B600_1106); succinate dehydrogenase iron-sulfur subunit: B600_1105; succinate dehydrogenase cytochrome b subunit: B600_1107.
6. Fumarate <=> (S)-Malate. (S)-Malate <=> Fumarate + H2O (R01082, EC 4.2.1.2). Catalysed by fumarate hydratase, class II: fumC (B600_0854).
7. (S)-Malate <=> Oxaloacetate. (S)-Malate + NAD+ <=> Oxaloacetate + NADH + H+ (R00342, EC 1.1.1.37). Catalysed by malate dehydrogenase: mdh (B600_0839).

## Biotin biosynthesis, pimeloyl-ACP/CoA => biotin (module M00123, complete in this genome)
1. Pimeloyl-[acyl-carrier protein] <=> 8-Amino-7-oxononanoate. Pimeloyl-[acyl-carrier protein] + L-Alanine <=> 8-Amino-7-oxononanoate + Acyl-carrier protein + CO2 (R10124, EC 2.3.1.47). Catalysed by 8-amino-7-oxononanoate synthase: B600_0824.
2. New starting compound: Pimeloyl-CoA <=> 8-Amino-7-oxononanoate. Pimeloyl-CoA + L-Alanine <=> 8-Amino-7-oxononanoate + CoA + CO2 (R03210, EC 2.3.1.47). Catalysed by 8-amino-7-oxononanoate synthase: B600_0824.
3. 8-Amino-7-oxononanoate <=> 7,8-Diaminononanoate. S-Adenosyl-L-methionine + 8-Amino-7-oxononanoate <=> S-Adenosyl-4-methylthio-2-oxobutanoate + 7,8-Diaminononanoate (R03231, EC 2.6.1.62). Catalysed by adenosylmethionine---8-amino-7-oxononanoate aminotransferase: bioA (B600_0826).
4. 7,8-Diaminononanoate <=> Dethiobiotin. ATP + 7,8-Diaminononanoate + CO2 <=> ADP + Orthophosphate + Dethiobiotin (R03182, EC 6.3.3.3). Catalysed by dethiobiotin synthetase: bioD (B600_0825).
5. Dethiobiotin <=> Biotin. Dethiobiotin + Sulfur donor + 2 S-Adenosyl-L-methionine + 2 e- + 2 H+ <=> Biotin + 2 L-Methionine + 2 5'-Deoxyadenosine (R01078, EC 2.8.1.6). Catalysed by biotin synthase: bioB (B600_0823).

## Fatty acid biosynthesis, initiation (module M00082, complete in this genome)
1. Acetyl-CoA <=> Malonyl-CoA. ATP + Acetyl-CoA + HCO3- <=> ADP + Orthophosphate + Malonyl-CoA (R00742, EC 6.4.1.2). Catalysed by acetyl-CoA carboxylase, biotin carboxylase subunit: accC (B600_0641); acetyl-CoA carboxylase carboxyl transferase subunit alpha: B600_0442; acetyl-CoA carboxylase carboxyl transferase subunit beta: accD (B600_0403); acetyl-CoA carboxylase biotin carboxyl carrier protein: B600_0639.
2. Malonyl-CoA <=> Malonyl-[acyl-carrier protein]. Malonyl-CoA + Acyl-carrier protein <=> CoA + Malonyl-[acyl-carrier protein] (R01626, EC 2.3.1.39). Catalysed by [acyl-carrier-protein] S-malonyltransferase: fabD (B600_0564).
3. From the substrate of step 1: Acetyl-CoA <=> Acetyl-[acyl-carrier protein]. Reaction R01624. No gene is listed for this step.
4. Acetyl-[acyl-carrier protein] + Malonyl-[acyl-carrier protein] <=> Acetoacetyl-[acp]. Reaction R04355 (fabF), as in step 1 of module M00083.
- Alternative to steps 3-4: Acetyl-CoA + Malonyl-[acyl-carrier protein] <=> Acetoacetyl-[acp]. Acetyl-CoA + Malonyl-[acyl-carrier protein] <=> Acetoacetyl-[acp] + CoA + CO2 (R10707, EC 2.3.1.180). Catalysed by 3-oxoacyl-[acyl-carrier-protein] synthase III: fabH (B600_0563).

## Phosphatidylethanolamine (PE) biosynthesis, PA => PS => PE (module M00093, complete in this genome)
1. Phosphatidate <=> CDP-diacylglycerol. CTP + Phosphatidate <=> Diphosphate + CDP-diacylglycerol (R01799, EC 2.7.7.41). Catalysed by phosphatidate cytidylyltransferase: B600_0210.
2. CDP-diacylglycerol <=> Phosphatidylserine. CDP-diacylglycerol + L-Serine <=> CMP + Phosphatidylserine (R01800, EC 2.7.8.8). Catalysed by CDP-diacylglycerol---serine O-phosphatidyltransferase: B600_0889.
3. Phosphatidylserine <=> Phosphatidylethanolamine. Phosphatidylserine <=> Phosphatidylethanolamine + CO2 (R02055, EC 4.1.1.65). Catalysed by phosphatidylserine decarboxylase: psd (B600_1057).

## Glycogen biosynthesis, glucose-1P => glycogen/starch (module M00854, complete in this genome)
1. D-Glucose 1-phosphate <=> UDP-glucose. Reaction R00289. No gene is listed for this step.
2. UDP-glucose <=> Amylose. Reaction R00292. No gene is listed for this step.
3. From the substrate of step 1: D-Glucose 1-phosphate <=> ADP-glucose. ATP + D-Glucose 1-phosphate <=> Diphosphate + ADP-glucose (R00948, EC 2.7.7.27). Catalysed by glucose-1-phosphate adenylyltransferase: B600_0158.
4. ADP-glucose <=> Amylose. ADP-glucose + Amylose <=> ADP + Amylose (R02421, EC 2.4.1.21). Catalysed by starch synthase: glgA (B600_0936).
5. Amylose <=> Starch (R02110, EC 2.4.1.18). Catalysed by 1,4-alpha-glucan branching enzyme: glgB (B600_0314).

## Reductive pentose phosphate cycle (Calvin cycle) (module M00165, partly present)
1. CO2 + D-Ribulose 1,5-bisphosphate <=> 3-Phospho-D-glycerate. Reaction R00024. No gene is listed for this step.
2. 3-Phospho-D-glycerate <=> 3-Phospho-D-glyceroyl phosphate. Reaction R01512 (pgk), as in step 3 of module M00002.
3. 3-Phospho-D-glyceroyl phosphate <=> D-Glyceraldehyde 3-phosphate. Reaction R01061 (gap), as in step 2 of module M00002.
4. D-Glyceraldehyde 3-phosphate <=> Glycerone phosphate. Reaction R01015 (tpiA), as in step 1 of module M00002.
5. D-Glyceraldehyde 3-phosphate + Glycerone phosphate <=> D-Fructose 1,6-bisphosphate. D-Fructose 1,6-bisphosphate <=> Glycerone phosphate + D-Glyceraldehyde 3-phosphate (R01068, EC 4.1.2.13). Catalysed by fructose-bisphosphate aldolase, class I: B600_0579.
6. D-Fructose 1,6-bisphosphate <=> D-Fructose 6-phosphate. Reaction R00762. No gene is listed for this step.
7. D-Fructose 6-phosphate + D-Glyceraldehyde 3-phosphate <=> D-Erythrose 4-phosphate + D-Xylulose 5-phosphate. Reaction R01067 (tkt), as in step 8 of module M00004.
8. D-Erythrose 4-phosphate + Glycerone phosphate <=> Sedoheptulose 1,7-bisphosphate. Sedoheptulose 1,7-bisphosphate <=> Glycerone phosphate + D-Erythrose 4-phosphate (R01829, EC 4.1.2.13). Catalysed by fructose-bisphosphate aldolase, class I: B600_0579.
9. From the product of step 7: D-Erythrose 4-phosphate + D-Fructose 6-phosphate <=> Sedoheptulose 7-phosphate + D-Glyceraldehyde 3-phosphate. Reaction R08575 (tal), as in step 7 of module M00004.
10. From the product of step 8: Sedoheptulose 1,7-bisphosphate <=> Sedoheptulose 7-phosphate. Reaction R01845. No gene is listed for this step.
11. Sedoheptulose 7-phosphate + D-Glyceraldehyde 3-phosphate <=> D-Ribose 5-phosphate + D-Xylulose 5-phosphate. Reaction R01641 (tkt), as in step 6 of module M00004.
12. D-Ribose 5-phosphate <=> D-Ribulose 5-phosphate. Reaction R01056 (rpiA), as in step 5 of module M00004.
13. From the product of step 11: D-Xylulose 5-phosphate <=> D-Ribulose 5-phosphate. Reaction R01529 (rpe), as in step 4 of module M00004.
14. D-Ribulose 5-phosphate <=> D-Ribulose 1,5-bisphosphate. Reaction R01523. No gene is listed for this step.
